pputida_growth_product_cost (HamedRst/GEM-engine): genome-scale metabolic model of Pseudomonas putida KT2440
File pputida_growth_product_cost.sbml in the GitHub repository HamedRst/GEM-engine.
note: Added Detect Reactions and corrected metabolite names Added Levulinic Acid Catabolism

The model has 2929 reactions, 2155 metabolites and 1462 genes. Metabolites by compartment: cytosol 1341, periplasm 465, extracellular space 349.
The model file names no subsystems; reactions are grouped by the subsystem or pathway that their identifiers have in BiGG, VMH, KEGG or MetaCyc, so a group may be only a fragment of its pathway.

Subsystems (reactions, genes):
- Reactions with no subsystem: 939, 413
- Exchange and demand reactions: 381, 0
- Transport: 279, 175
- Transport, Inner Membrane: 205, 201
- Transport, Outer Membrane Porin: 140, 16
- Cofactor and Prosthetic Group Biosynthesis: 104, 106
- Nucleotide Salvage Pathway: 84, 38
- Transport, Outer Membrane: 83, 28
- Alternate Carbon Metabolism: 55, 79
- Inorganic Ion Transport and Metabolism: 50, 89
- Cell Envelope Biosynthesis: 46, 37
- Arginine and proline metabolism: 37, 46
- Transport, ABC system: 28, 54
- Membrane Lipid Metabolism: 28, 14
- Valine, leucine, and isoleucine metabolism: 22, 18
- Tyrosine, Tryptophan, and Phenylalanine Metabolism: 20, 24
- Purine and Pyrimidine Biosynthesis: 19, 16
- Transport, solvent extrusion: 18, 17
- Threonine and Lysine Metabolism: 17, 19
- Glycerophospholipid metabolism: 17, 7
- Oxidative Phosphorylation: 16, 49
- Methionine Metabolism: 15, 12
- Lysine metabolism: 14, 9
- Glycolysis / Gluconeogenesis: 14, 20
- Histidine metabolism: 12, 14
- Pentose phosphate pathway: 12, 13
- Aromatic Compounds Degradation, Toluene Pathway: 9, 8
- Nitrogen metabolism: 9, 8
- Lipopolysaccharide Biosynthesis / Recycling: 9, 8
- Alternate Carbon and Nitrogen source, Amines and Polyamines Metabolism: 9, 14
- Cysteine Metabolism: 8, 12
- Alanine and Aspartate Metabolism: 8, 12
- Valine, leucine and isoleucine degradation: 8, 7
- Glycine and Serine Metabolism: 8, 14
- Aromatic Compounds Degradation, B Ketoadipate pathway: 7, 8
- Citric Acid Cycle: 7, 16
- Folate Metabolism: 7, 17
- Pyruvate metabolism: 6, 9
- Nucleotide Metabolism: 6, 6
- Heavy Metal Tolerance: 6, 9
- Fatty acid activation: 6, 2
- Anaplerotic Reactions: 6, 6
- Tyrosine metabolism: 5, 5
- Aromatic Compounds Degradation, Nicotinic acid pathway: 5, 6
- PHAs Metabolism: 5, 5
- Pyrimidine catabolism: 5, 5
- Fatty Acid Metabolism: 5, 4
- Purine metabolism: 5, 11
- Alternate Carbon and Nitrogen source, Dipeptide Metabolism: 4, 3
- Glycine, serine and threonine metabolism: 4, 5
- Alternate Carbon: 4, 3
- Phenylalanine, tyrosine and tryptophan biosynthesis: 4, 6
- Alternate Carbon and Nitrogen source, Nucleotide Metabolism: 4, 5
- Alternate Carbon, Ascorbate and Aldarate Metabolism: 4, 4
- Glutamate metabolism: 4, 5
- Glyoxylate Metabolism: 4, 4
- Amino Acid Metabolism: 4, 7
- Cofactor and Prosthetic Group Metabolism: 4, 6
- Alternate Carbon and Nitrogen source, D Amino acids Metabolism: 3, 2
- Glycolysis: 3, 5
- Glyoxylate and dicarboxylate metabolism: 3, 4
- Carbohydrates and related molecules: 3, 3
- Propanoate metabolism: 3, 3
- Methylglyoxal Metabolism: 3, 2
- Tryptophan metabolism: 3, 4
- Biomass and maintenance functions: 3, 0
- Butanoate metabolism: 3, 3
- Aromatic Compound degradation: 3, 3
- Fatty Acid Degradation: 3, 4
- Vitamins and Cofactor Biosynthesis: 2, 2
- Sulfur metabolism: 2, 0
- Murein Recycling: 2, 3
- beta-Alanine metabolism: 2, 3
- Folate biosynthesis: 2, 3
- Glutathione metabolism: 2, 5
- Amino acids and related molecules: 2, 2
- TCA cycle: 2, 4
- Porphyrin and chlorophyll metabolism: 2, 2
- Aromatic Compounds Degradation, Phenylacetyl CoA Catabolom: 2, 4
- Nucleotides: 2, 3
- Benzoate degradation: 1, 2
- Cofactor and Prosthetic Group Biosynthesis, Thiamine Metabolism: 1, 0
- Alternate Carbon, Butanediol Metabolism: 1, 4
- Redox Metabolism: 1, 2
- Alanine, aspartate and glutamate metabolism: 1, 1
- Pyrimidine metabolism: 1, 2
- Alternate Carbon and Nitrogen source, Ectoine Metabolism: 1, 1
- Biotin metabolism: 1, 1
- Cell Envelope Biosynthesis, Cellulose Metabolism: 1, 1
- ROS Detoxification: 1, 2
- Other Amino Acid Metabolism: 1, 1
- Cofactor and Prosthetic Group Biosynthesis, Porphyrin and Chlorophyll Metabolism: 1, 1
- Fatty acid synthesis: 1, 2
- Formaldehyde Metabolism: 1, 1
- Methane metabolism: 1, 8
- Glycerolipid metabolism: 1, 2
- Heme Degradation: 1, 2
- Vitamins & Cofactor Biosynthesis: 1, 1
- Inositol Metabolism: 1, 1
- Nicotinate and nicotinamide metabolism: 1, 1
- Central Metabolism: 1, 2
- Aromatic Acid Breakdown: 1, 1
- Aromatic Compounds Degradation, Homogentisate pathway: 1, 2
- Inorganic polyphosphates metabolism: 1, 3
- Nicotinic acid pathway: 1, 1
- Selenoamino acid metabolism: 1, 1
- Xenobiotic tolerance: 1, 3
- Cell Wall/Membrane/Envelope Metabolism: 1, 1
- UREA CYCLE: 1, 8
- Fructose and mannose metabolism: 1, 2

Biomass reaction Biomass reaction: 0.000223 (6R)-10-formyltetrahydrofolate(2-) [cytosol] + 0.000223 di-mu-sulfido-diiron(2+) [cytosol] + 0.000223 tetra-mu3-sulfido-tetrairon(2+) [cytosol] + 0.000223 5 Methyltetrahydrofolate [cytosol] + 0.000279 acetyl-CoA(4-) [cytosol] + 0.598267 L-alanine [cytosol] + 0.000223 (S)-S-adenosyl-L-methionine [cytosol] + 0.354251 L-argininium(1+) [cytosol] + 0.158931 L-asparagine [cytosol] + 0.284685 L-aspartate(1-) [cytosol] + 46.9189 ATP(4-) [cytosol] + 0.000223 biotinyl-5'-AMP(1-) [cytosol] + 0.004226 calcium(2+) [cytosol] + 0.000223 chorismate(2-) [cytosol] + 0.004226 chloride [cytosol] + 0.000167 coenzyme A(4-) [cytosol] + 0.002817 cobalt(2+) [cytosol] + 0.159783 CTP(4-) [cytosol] + 0.002817 copper(2+) [cytosol] + 0.055652 L-cysteine zwitterion [cytosol] + 0.010804 dATP(4-) [cytosol] + 0.01721 dCTP(4-) [cytosol] + 0.017423 dGTP(4-) [cytosol] + 0.010854 dTTP(4-) [cytosol] + 0.000223 Flavin adenine dinucleotide oxidized [cytosol] + 0.00634 iron(2+) [cytosol] + 0.00634 iron(3+) [cytosol] + 0.251507 L-glutamine [cytosol] + 0.301809 L-glutamate(1-) [cytosol] + 0.431309 glycine [cytosol] + 0.210704 GTP(4-) [cytosol] + 41.3974 water [cytosol] + 0.000223 ferroheme o(2-) [cytosol] + 0.126289 L-histidine zwitterion [cytosol] + 0.244551 L-isoleucine zwitterion [cytosol] + 0.158509 potassium(1+) [cytosol] + 0.628769 L-leucine zwitterion [cytosol] + 3e-06 Lipoate protein bound [cytosol] + 0.180336 L-lysinium(1+) [cytosol] + 3.1e-05 malonyl-CoA(5-) [cytosol] + 0.122008 L-methionine [cytosol] + 0.007044 magnesium(2+) [cytosol] + 0.000223 (6R)-5,10-methylenetetrahydrofolate(2-) [cytosol] + 0.002817 molybdate [cytosol] + 0.012699 Two disacharide linked murein units pentapeptide crosslinked tetrapeptide A2pm D ala middle of chain [periplasm] + 0.003522 sodium(1+) [cytosol] + 0.001786 NAD(1-) [cytosol] + 4.4e-05 NADH(2-) [cytosol] + 0.000111 NADP(3-) [cytosol] + 0.000335 NADPH(4-) [cytosol] + 0.010567 ammonium [cytosol] + 0.002817 nickel(2+) [cytosol] + 0.00858 1,2-dihexadecanoyl-sn-glycero-3-phosphoethanolamine zwitterion [cytosol] + 0.042623 Phosphatidylethanolamine dihexadec 9enoyl n C161 [cytosol] + 0.002855 1,2-distearoylphosphatidylethanolamine zwitterion [cytosol] + 0.019426 Phosphatidylethanolamine dioctadec 11 enoyl n C181 [cytosol] + 0.004743 Phosphatidylglycerol dihexadecanoyl n C160 [cytosol] + 0.023561 Phosphatidylglycerol dihexadec 9 enoyl n C161 [cytosol] + 0.001578 Phosphatidylglycerol dioctadecanoyl n C180 [cytosol] + 0.010738 Phosphatidylglycerol dioctadec 11 enoyl n C181 [cytosol] + 0.191038 L-phenylalanine zwitterion [cytosol] + 0.000223 ferroheme b(2-) [cytosol] + 0.011635 Phospho 6 heptosyl 1 3 ethanolaminephosphate 2 phospho 4 heptosyl 1 5 kdo2 lipidA [cytosol] + 0.26328 L-proline [cytosol] + 0.03327 1,4-butanediammonium [cytosol] + 0.000223 pyridoxal 5'-phosphate(2-) [cytosol] + 0.000223 ubiquinol-8 [cytosol] + 0.000223 riboflavin [cytosol] + 0.301274 L-serine [cytosol] + 0.000223 siroheme(8-) [cytosol] + 0.003522 sulfate [cytosol] + 9.8e-05 succinyl-CoA(5-) [cytosol] + 0.000223 (6S)-5,6,7,8-tetrahydrofolate(2-) [cytosol] + 0.256324 L-threonine zwitterion [cytosol] + 0.077592 L-tryptophan zwitterion [cytosol] + 0.135921 L-tyrosine [cytosol] + 5.5e-05 ditrans,polycis-undecaprenyl diphosphate(3-) [cytosol] + 0.143215 UTP(4-) [cytosol] + 0.389034 L-valine zwitterion [cytosol] + 0.002817 zinc(2+) [cytosol] => 46.7502 ADP(3-) [cytosol] + 46.7502 hydron [cytosol] + 46.7467 hydrogenphosphate [cytosol] + 0.73868 diphosphate(3-) [cytosol]

Biomass reaction Biomass reaction: 0.000223 (6R)-10-formyltetrahydrofolate(2-) [cytosol] + 0.000223 di-mu-sulfido-diiron(2+) [cytosol] + 0.000223 tetra-mu3-sulfido-tetrairon(2+) [cytosol] + 0.000223 5 Methyltetrahydrofolate [cytosol] + 0.000279 acetyl-CoA(4-) [cytosol] + 0.000223 cobamamide [cytosol] + 0.598267 L-alanine [cytosol] + 0.000223 (S)-S-adenosyl-L-methionine [cytosol] + 0.354251 L-argininium(1+) [cytosol] + 0.158931 L-asparagine [cytosol] + 0.284685 L-aspartate(1-) [cytosol] + 46.9189 ATP(4-) [cytosol] + 0.000223 Bis molybdopterin guanine dinucleotide [cytosol] + 0.000223 biotinyl-5'-AMP(1-) [cytosol] + 0.004226 calcium(2+) [cytosol] + 0.000223 chorismate(2-) [cytosol] + 0.004226 chloride [cytosol] + 1.8e-05 Cardiolipin tetratetradecanoyl n C140 [periplasm] + 0.000578 Cardiolipin tetrahexadecanoyl n C160 [periplasm] + 0.002873 Cardiolipin tetrahexadec 9 enoyl n C161 [periplasm] + 0.000192 Cardiolipin tetraoctadecanoyl n C180 [periplasm] + 0.001309 Cardiolipin tetraoctadec 11 enoyl n C181 [periplasm] + 0.000167 coenzyme A(4-) [cytosol] + 0.002817 cobalt(2+) [cytosol] + 0.00041 Cyclopropane phosphatidylethanolamine dihexadec 9 10 cyclo anoyl n C160 cyclo [cytosol] + 0.000226 Cyclopropane phosphatidylglycerol dihexadec 9 10 cyclo anoyl n C160 cyclo [cytosol] + 0.159783 CTP(4-) [cytosol] + 0.002817 copper(2+) [cytosol] + 0.055652 L-cysteine zwitterion [cytosol] + 0.010804 dATP(4-) [cytosol] + 0.01721 dCTP(4-) [cytosol] + 0.017423 dGTP(4-) [cytosol] + 0.010854 dTTP(4-) [cytosol] + 0.000223 Flavin adenine dinucleotide oxidized [cytosol] + 0.00634 iron(2+) [cytosol] + 0.00634 iron(3+) [cytosol] + 0.251507 L-glutamine [cytosol] + 0.301809 L-glutamate(1-) [cytosol] + 0.431309 glycine [cytosol] + 0.000223 glutathionate(1-) [cytosol] + 0.210704 GTP(4-) [cytosol] + 41.3974 water [cytosol] + 0.000223 ferroheme o(2-) [cytosol] + 0.126289 L-histidine zwitterion [cytosol] + 0.244551 L-isoleucine zwitterion [cytosol] + 0.158509 potassium(1+) [cytosol] + 0.628769 L-leucine zwitterion [cytosol] + 0.000223 Lipoate protein bound [cytosol] + 0.008696 Lipopolysacharide LPS from P putida KT2440 [extracellular space] + 0.180336 L-lysinium(1+) [cytosol] + 3.1e-05 malonyl-CoA(5-) [cytosol] + 0.122008 L-methionine [cytosol] + 0.007044 magnesium(2+) [cytosol] + 0.000223 (6R)-5,10-methylenetetrahydrofolate(2-) [cytosol] + 0.002817 manganese(2+) [cytosol] + 0.002817 molybdate [cytosol] + 0.000223 Molybdopterin guanine dinucleotide [cytosol] + 0.001979 Two linked disacharide tripeptide murein units uncrosslinked middle of chain [periplasm] + 0.000326 Two disacharide linked murein units tripeptide crosslinked tetrapeptide A2pm D ala middle of chain [periplasm] + 0.007917 Two linked disacharide tetrapeptide murein units uncrosslinked middle of chain [periplasm] + 0.002941 Two disacharide linked murein units tetrapeptide corsslinked tetrapeptide A2pm D ala middle of chain [periplasm] + 6.6e-05 Three disacharide linked murein units tetrapeptide crosslinked tetrapeptide A2pm D ala tetrapeptide corsslinked tetrapeptide A2pm D ala middle of chain [periplasm] + 0.003522 sodium(1+) [cytosol] + 0.001786 NAD(1-) [cytosol] + 4.4e-05 NADH(2-) [cytosol] + 0.000111 NADP(3-) [cytosol] + 0.000335 NADPH(4-) [cytosol] + 0.010567 ammonium [cytosol] + 0.002817 nickel(2+) [cytosol] + 0.000251 Phosphatidylethanolamine ditetradecanoyl n C140 [cytosol] + 0.007882 1,2-dihexadecanoyl-sn-glycero-3-phosphoethanolamine zwitterion [cytosol] + 0.039155 Phosphatidylethanolamine dihexadec 9enoyl n C161 [cytosol] + 0.002622 1,2-distearoylphosphatidylethanolamine zwitterion [cytosol] + 0.017845 Phosphatidylethanolamine dioctadec 11 enoyl n C181 [cytosol] + 0.000138 Phosphatidylglycerol ditetradecanoyl n C140 [cytosol] + 0.004354 Phosphatidylglycerol dihexadecanoyl n C160 [cytosol] + 0.021632 Phosphatidylglycerol dihexadec 9 enoyl n C161 [cytosol] + 0.001449 Phosphatidylglycerol dioctadecanoyl n C180 [cytosol] + 0.009859 Phosphatidylglycerol dioctadec 11 enoyl n C181 [cytosol] + 0.191038 L-phenylalanine zwitterion [cytosol] + 0.000223 ferroheme b(2-) [cytosol] + 0.000223 pyrroloquinoline quinol(3-) [cytosol] + 0.26328 L-proline [cytosol] + 0.03327 1,4-butanediammonium [cytosol] + 0.000223 pyridoxal 5'-phosphate(2-) [cytosol] + 0.000223 Pyoverdine P putida specific [extracellular space] + 0.000223 ubiquinol-8 [cytosol] + 0.000223 riboflavin [cytosol] + 0.301274 L-serine [cytosol] + 0.000223 siroheme(8-) [cytosol] + 0.003522 sulfate [cytosol] + 9.8e-05 succinyl-CoA(5-) [cytosol] + 0.000223 (6S)-5,6,7,8-tetrahydrofolate(2-) [cytosol] + 0.000223 tetrahydromonapterin [cytosol] + 0.000223 thiamine(1+) diphosphate(3-) [cytosol] + 0.256324 L-threonine zwitterion [cytosol] + 0.077592 L-tryptophan zwitterion [cytosol] + 0.135921 L-tyrosine [cytosol] + 5.5e-05 ditrans,polycis-undecaprenyl diphosphate(3-) [cytosol] + 0.143215 UTP(4-) [cytosol] + 0.389034 L-valine zwitterion [cytosol] + 0.002817 zinc(2+) [cytosol] => 46.7502 ADP(3-) [cytosol] + 46.7502 hydron [cytosol] + 46.7467 hydrogenphosphate [cytosol] + 0.73868 diphosphate(3-) [cytosol]